Pathway: Sulfur cycle - Parasphingopyxis sp. CP4
KEGG pathway parp01320
Organism: Parasphingopyxis sp. CP4 (Prokaryotes > Bacteria > Alphaproteobacteria > Parasphingopyxis)
The steps and any description are KEGG's general ones. This genome's genes are matched to them by orthology.
Only part of this genome's gene assignments is listed here.
Class: Pathway map

[Assimilatory sulfate reduction, sulfate => H2S (module M00176, partly present)]
1. Sulfate => Adenylyl sulfate. ATP + Sulfate <=> Diphosphate + Adenylyl sulfate (R00529, EC 2.7.7.4). Catalysed by bifunctional enzyme CysN/CysC: cysN (HFP51_06670); sulfate adenylyltransferase subunit 2: cysD (HFP51_06675).
2. Adenylyl sulfate => 3'-Phosphoadenylyl sulfate. ATP + Adenylyl sulfate <=> ADP + 3'-Phosphoadenylyl sulfate (R00509, EC 2.7.1.25). Catalysed by bifunctional enzyme CysN/CysC: cysN.
3. 3'-Phosphoadenylyl sulfate => Sulfite. Thioredoxin + 3'-Phosphoadenylyl sulfate <=> Thioredoxin disulfide + Sulfite + Adenosine 3',5'-bisphosphate (R02021, EC 1.8.4.8). Catalysed by phosphoadenosine phosphosulfate reductase: HFP51_01195, HFP51_03140, HFP51_12805.
4. Sulfite => Hydrogen sulfide. Hydrogen sulfide + 3 NADP+ + 3 H2O <=> Sulfite + 3 NADPH + 3 H+ (R00858, EC 1.8.1.2). Catalysed by sulfite reductase (NADPH) hemoprotein beta-component: HFP51_03150.

[Further reactions]
  Hydrogen sulfide => L-Cysteine. O-Acetyl-L-serine + Hydrogen sulfide <=> L-Cysteine + Acetate (R00897, EC 2.5.1.47). Catalysed by cysteine synthase: cysK (HFP51_03730), HFP51_13220, HFP51_14560.

[Modules complete in this genome]
  Cysteine biosynthesis, serine => cysteine (M00021)
